SRR9220391.asm1 (Gibbons-Lab/2021_microbiome_course_data): Fructose and mannose metabolism
Organism: an organism or community that the file does not name
9 reactions and 14 genes.
The model file names no subsystems; reactions are grouped by the subsystem or pathway that their identifiers have in BiGG, VMH, KEGG or MetaCyc, so a group may be only a fragment of its pathway.

1. A6PAG
   ATP + D-Galactose -> ADP + D-Galactose 6-phosphate + H+  (cytosol)
   Genes: k141_15_34

2. A6PAG2
   ATP + Beta D-Galactose -> ADP + D-Galactose 6-phosphate + H+  (cytosol)
   Genes: k141_15_34

3. CD6P
   CTP + D-Fructose 6-phosphate -> CDP + D-Fructose 1,6-bisphosphate + H+  (cytosol)
   Genes: k141_131_68

4. D Fructose 1 phosphate D glyceraldehyde 3 phosphate lyase, EC 4.1.2.13
   D-Fructose 1-phosphate <-> Dihydroxyacetone phosphate + D-Glyceraldehyde  (cytosol)
   Genes: k141_125_32 or k141_175_169 or k141_48_86
   Rhea 30851, 30852; KEGG R02568; MetaNetX MNXR99460

5. ID6P
   D-Fructose 6-phosphate + ITP -> D-Fructose 1,6-bisphosphate + H+ + IDP  (cytosol)
   Genes: k141_131_68

6. Mannose 1 phosphate guanylyltransferase, EC 2.7.7.13
   GTP + H+ + D-Mannose 1-phosphate -> GDP-D-mannose + Diphosphate  (cytosol)
   Genes: k141_151_24 or k141_187_93 or k141_209_26 or k141_46_131
   Rhea 15229, 15230; KEGG R00885; MetaNetX MNXR101375

7. L-rhamnose transport via proton symport
   H+ [extracellular space] + L-Rhamnose [extracellular space] -> H+ [cytosol] + L-Rhamnose [cytosol]
   Genes: k141_213_125
   Rhea 29947, 29948; MetaNetX MNXR104041

8. D sorbitol dehydrogenase  D fructose producing, EC 1.1.1.14, 1.1.1.15
   NAD+ + D-Sorbitol -> D-Fructose + H+ + NADH  (cytosol)
   Genes: k141_159_11 or k141_184_54 or k141_213_124 or k141_213_126
   Rhea 33031, 33032; KEGG R00875; MetaNetX MNXR104283

9. UTP:D-fructose-6-phosphate 1-phosphotransferase EC:2.7.1.11
   D-Fructose 6-phosphate + UTP -> D-Fructose 1,6-bisphosphate + H+ + UDP  (cytosol)
   Genes: k141_131_68
   MetaNetX MNXR105312